Transport, extracellular in Staphylococcus vitulinus F1028
Subsystem of EMBL GEMs Staphylococcus vitulinus F1028, a genome-scale metabolic model of Staphylococcus vitulinus F1028. It holds 42 reactions and 50 genes.
The model file names no subsystems; reactions are grouped by the subsystem or pathway that their identifiers have in BiGG, VMH, KEGG or MetaCyc, so a group may be only a fragment of its pathway.

- Acetaldehyde [extracellular space] <-> Acetaldehyde [cytosol]. Acetaldehyde reversible transport, spontaneous (no gene).
- N-Acetylneuraminate [extracellular space] + H+ [extracellular space] -> N-Acetylneuraminate [cytosol] + H+ [cytosol]. N-acetylneuraminate proton symport, encoded by I6J10_RS00400 [WP_016912687_1].
- L-Alanine [extracellular space] + H+ [extracellular space] <-> L-Alanine [cytosol] + H+ [cytosol]. L alanine reversible transport via proton symport, encoded by WP_016912513.1 or I6J10_RS12565 [WP_016912613_1] or I6J10_RS08165 [WP_016912735_1] or WP_026023301.1.
- L-Alanine [extracellular space] + Sodium [extracellular space] -> L-Alanine [cytosol] + Sodium [cytosol]. Alanine-Sodium symporter, encoded by I6J10_RS08165 [WP_016912735_1].
- L-Arginine [extracellular space] + H+ [extracellular space] -> L-Arginine [cytosol] + H+ [cytosol]. L arganine reversible transport via proton symport, encoded by WP_016913022.1.
- Butyrate (n-C4:0) [extracellular space] + H+ [extracellular space] <-> Butyrate (n-C4:0) [cytosol] + H+ [cytosol]. Butyrate transport via proton symport, reversible, no gene assigned.
- 1,5-Diaminopentane [cytosol] + H+ [extracellular space] + L-Lysine [extracellular space] -> H+ [cytosol] + L-Lysine [cytosol] + 1,5-Diaminopentane [extracellular space]. Lysine/Cadaverine antiporter, no gene assigned.
- Choline [extracellular space] + H+ [extracellular space] <-> Choline [cytosol] + H+ [cytosol]. Choline transport via proton symport, encoded by WP_016912026.1.
- Succinate [cytosol] + Citrate [extracellular space] -> Citrate [cytosol] + Succinate [extracellular space]. Citrate transport via succinate antiport, encoded by WP_016911834.1.
- CO2 [extracellular space] <-> CO2 [cytosol]. CO2 transporter via diffusion, spontaneous (no gene).
- Cytidine [extracellular space] + Sodium [extracellular space] -> Cytidine [cytosol] + Sodium [cytosol]. Cytidine transport in via sodium symport, encoded by WP_016911179.1 or WP_016912764.1.
- H+ [extracellular space] + D-Lactate [extracellular space] <-> H+ [cytosol] + D-Lactate [cytosol]. D lactate transport via proton symport, encoded by WP_026023272.1.
- ATP [cytosol] + H2O [cytosol] + Deoxyribose [extracellular space] -> ADP [cytosol] + H+ [cytosol] + Phosphate [cytosol] + Deoxyribose [cytosol]. Deoxyribose transport via ABC system, encoded by WP_016912483.1 and WP_016912484.1 and I6J10_RS08125 [WP_016912485_1] and WP_016912486.1.
- Ethanolamine [extracellular space] <-> Ethanolamine [cytosol]. Ethanolamine transport via diffusion  extracellular, no gene assigned.
- D-Glyceraldehyde [extracellular space] <-> D-Glyceraldehyde [cytosol]. Glyceraldehyde facilitated diffusion, encoded by I6J10_RS03900 [WP_016911575_1].
- Glycerol [cytosol] <-> Glycerol [extracellular space]. Glycerol transport via channel, encoded by I6J10_RS03900 [WP_016911575_1].
- Glycine [extracellular space] + H+ [extracellular space] <-> Glycine [cytosol] + H+ [cytosol]. Glycine reversible transport via proton symport, encoded by I6J10_RS12565 [WP_016912613_1] or I6J10_RS08165 [WP_016912735_1] or WP_016912844.1.
- Reduced glutathione [extracellular space] -> Reduced glutathione [cytosol]. Glutathione transport, no gene assigned.
- Guanine [extracellular space] + H+ [extracellular space] -> Guanine [cytosol] + H+ [cytosol]. Guanine reversible transport via proton symport, encoded by I6J10_RS08475 [WP_016911089_1].
- H2O [extracellular space] <-> H2O [cytosol]. H2O transport via diffusion, spontaneous (no gene).
- Hydrogen sulfide [extracellular space] <-> Hydrogen sulfide [cytosol]. H2St, spontaneous (no gene).
- H+ [extracellular space] + Hypoxanthine [extracellular space] -> H+ [cytosol] + Hypoxanthine [cytosol]. Hypoxanthine reversible transport via proton symport, encoded by I6J10_RS08475 [WP_016911089_1].
- H+ [extracellular space] + Potassium [extracellular space] -> H+ [cytosol] + Potassium [cytosol]. Potassium reversible transport  via proton symport, encoded by I6J10_RS02605 [WP_016911298_1].
- H+ [extracellular space] + L-Lactate [extracellular space] <-> H+ [cytosol] + L-Lactate [cytosol]. L lactate reversible transport via proton symport, encoded by I6J10_RS09430 [WP_016912492_1].
- H+ [extracellular space] + L-Lysine [extracellular space] -> H+ [cytosol] + L-Lysine [cytosol]. L lysine reversible transport via proton symport, encoded by I6J10_RS05900 [WP_016910909_1] or I6J10_RS04070 [WP_016911667_1].
- ATP [cytosol] + H2O [cytosol] + Maltotetraose [extracellular space] -> ADP [cytosol] + H+ [cytosol] + Maltotetraose [cytosol] + Phosphate [cytosol]. Maltotetraose transport via ABC system (EC 3.6.3), no gene assigned.
- Sodium [cytosol] + H+ [extracellular space] -> H+ [cytosol] + Sodium [extracellular space]. Sodium proton antiporter  HNA is 11, encoded by WP_016912153.1 or WP_016912319.1 or WP_016912479.1 or I6J10_RS08900 [WP_016912571_1] or mnhG [WP_016912787_1] or (mnhG [WP_016912787_1] and WP_016912788.1 and WP_016912789.1 and WP_016912790.1 and I6J10_RS01810 [WP_016912791_1] and I6J10_RS01815 [WP_016912792_1] and WP_016912793.1) or (mnhG [WP_016912787_1] and WP_016912788.1 and WP_016912789.1 and WP_016912790.1 and I6J10_RS01810 [WP_016912791_1] and WP_016912793.1 and I6J10_RS09495 [WP_016912801_1]) or (mnhG [WP_016912787_1] and WP_016912788.1 and WP_016912789.1 and WP_016912790.1 and I6J10_RS01815 [WP_016912792_1] and WP_016912793.1 and I6J10_RS09490 [WP_016912802_1]) or (mnhG [WP_016912787_1] and WP_016912788.1 and WP_016912789.1 and WP_016912790.1 and WP_016912793.1 and I6J10_RS09495 [WP_016912801_1] and I6J10_RS09490 [WP_016912802_1]) or (mnhG [WP_016912787_1] and WP_016912788.1 and WP_016912789.1 and I6J10_RS01810 [WP_016912791_1] and I6J10_RS01815 [WP_016912792_1] and WP_016912793.1 and I6J10_RS09485 [WP_016912803_1]) or (mnhG [WP_016912787_1] and WP_016912788.1 and WP_016912789.1 and I6J10_RS01810 [WP_016912791_1] and WP_016912793.1 and I6J10_RS09495 [WP_016912801_1] and I6J10_RS09485 [WP_016912803_1]) or (mnhG [WP_016912787_1] and WP_016912788.1 and WP_016912789.1 and I6J10_RS01815 [WP_016912792_1] and WP_016912793.1 and I6J10_RS09490 [WP_016912802_1] and I6J10_RS09485 [WP_016912803_1]) or (mnhG [WP_016912787_1] and WP_016912788.1 and WP_016912789.1 and WP_016912793.1 and I6J10_RS09495 [WP_016912801_1] and I6J10_RS09490 [WP_016912802_1] and I6J10_RS09485 [WP_016912803_1]) or (mnhG [WP_016912787_1] and WP_016912788.1 and WP_016912790.1 and I6J10_RS01810 [WP_016912791_1] and I6J10_RS01815 [WP_016912792_1] and WP_016912793.1 and I6J10_RS09480 [WP_016912804_1]) or (mnhG [WP_016912787_1] and WP_016912788.1 and WP_016912790.1 and I6J10_RS01810 [WP_016912791_1] and WP_016912793.1 and I6J10_RS09495 [WP_016912801_1] and I6J10_RS09480 [WP_016912804_1]) or (mnhG [WP_016912787_1] and WP_016912788.1 and WP_016912790.1 and I6J10_RS01815 [WP_016912792_1] and WP_016912793.1 and I6J10_RS09490 [WP_016912802_1] and I6J10_RS09480 [WP_016912804_1]) or (mnhG [WP_016912787_1] and WP_016912788.1 and WP_016912790.1 and WP_016912793.1 and I6J10_RS09495 [WP_016912801_1] and I6J10_RS09490 [WP_016912802_1] and I6J10_RS09480 [WP_016912804_1]) or (mnhG [WP_016912787_1] and WP_016912788.1 and I6J10_RS01810 [WP_016912791_1] and I6J10_RS01815 [WP_016912792_1] and WP_016912793.1 and I6J10_RS09485 [WP_016912803_1] and I6J10_RS09480 [WP_016912804_1]) or (mnhG [WP_016912787_1] and WP_016912788.1 and I6J10_RS01810 [WP_016912791_1] and WP_016912793.1 and I6J10_RS09495 [WP_016912801_1] and I6J10_RS09485 [WP_016912803_1] and I6J10_RS09480 [WP_016912804_1]) or (mnhG [WP_016912787_1] and WP_016912788.1 and I6J10_RS01815 [WP_016912792_1] and WP_016912793.1 and I6J10_RS09490 [WP_016912802_1] and I6J10_RS09485 [WP_016912803_1] and I6J10_RS09480 [WP_016912804_1]) or (mnhG [WP_016912787_1] and WP_016912788.1 and WP_016912793.1 and I6J10_RS09495 [WP_016912801_1] and I6J10_RS09490 [WP_016912802_1] and I6J10_RS09485 [WP_016912803_1] and I6J10_RS09480 [WP_016912804_1]) or (mnhG [WP_016912787_1] and WP_016912789.1 and WP_016912790.1 and I6J10_RS01810 [WP_016912791_1] and I6J10_RS01815 [WP_016912792_1] and WP_016912793.1 and I6J10_RS09475 [WP_016912805_1]) or (mnhG [WP_016912787_1] and WP_016912789.1 and WP_016912790.1 and I6J10_RS01810 [WP_016912791_1] and WP_016912793.1 and I6J10_RS09495 [WP_016912801_1] and I6J10_RS09475 [WP_016912805_1]) or (mnhG [WP_016912787_1] and WP_016912789.1 and WP_016912790.1 and I6J10_RS01815 [WP_016912792_1] and WP_016912793.1 and I6J10_RS09490 [WP_016912802_1] and I6J10_RS09475 [WP_016912805_1]) or (mnhG [WP_016912787_1] and WP_016912789.1 and WP_016912790.1 and WP_016912793.1 and I6J10_RS09495 [WP_016912801_1] and I6J10_RS09490 [WP_016912802_1] and I6J10_RS09475 [WP_016912805_1]) or (mnhG [WP_016912787_1] and WP_016912789.1 and I6J10_RS01810 [WP_016912791_1] and I6J10_RS01815 [WP_016912792_1] and WP_016912793.1 and I6J10_RS09485 [WP_016912803_1] and I6J10_RS09475 [WP_016912805_1]) or (mnhG [WP_016912787_1] and WP_016912789.1 and I6J10_RS01810 [WP_016912791_1] and WP_016912793.1 and I6J10_RS09495 [WP_016912801_1] and I6J10_RS09485 [WP_016912803_1] and I6J10_RS09475 [WP_016912805_1]) or (mnhG [WP_016912787_1] and WP_016912789.1 and I6J10_RS01815 [WP_016912792_1] and WP_016912793.1 and I6J10_RS09490 [WP_016912802_1] and I6J10_RS09485 [WP_016912803_1] and I6J10_RS09475 [WP_016912805_1]) or (mnhG [WP_016912787_1] and WP_016912789.1 and WP_016912793.1 and I6J10_RS09495 [WP_016912801_1] and I6J10_RS09490 [WP_016912802_1] and I6J10_RS09485 [WP_016912803_1] and I6J10_RS09475 [WP_016912805_1]) or (mnhG [WP_016912787_1] and WP_016912790.1 and I6J10_RS01810 [WP_016912791_1] and I6J10_RS01815 [WP_016912792_1] and WP_016912793.1 and I6J10_RS09480 [WP_016912804_1] and I6J10_RS09475 [WP_016912805_1]) or (mnhG [WP_016912787_1] and WP_016912790.1 and I6J10_RS01810 [WP_016912791_1] and WP_016912793.1 and I6J10_RS09495 [WP_016912801_1] and I6J10_RS09480 [WP_016912804_1] and I6J10_RS09475 [WP_016912805_1]) or (mnhG [WP_016912787_1] and WP_016912790.1 and I6J10_RS01815 [WP_016912792_1] and WP_016912793.1 and I6J10_RS09490 [WP_016912802_1] and I6J10_RS09480 [WP_016912804_1] and I6J10_RS09475 [WP_016912805_1]) or (mnhG [WP_016912787_1] and WP_016912790.1 and WP_016912793.1 and I6J10_RS09495 [WP_016912801_1] and I6J10_RS09490 [WP_016912802_1] and I6J10_RS09480 [WP_016912804_1] and I6J10_RS09475 [WP_016912805_1]) or (mnhG [WP_016912787_1] and I6J10_RS01810 [WP_016912791_1] and I6J10_RS01815 [WP_016912792_1] and WP_016912793.1 and I6J10_RS09485 [WP_016912803_1] and I6J10_RS09480 [WP_016912804_1] and I6J10_RS09475 [WP_016912805_1]) or (mnhG [WP_016912787_1] and I6J10_RS01810 [WP_016912791_1] and WP_016912793.1 and I6J10_RS09495 [WP_016912801_1] and I6J10_RS09485 [WP_016912803_1] and I6J10_RS09480 [WP_016912804_1] and I6J10_RS09475 [WP_016912805_1]) or (mnhG [WP_016912787_1] and I6J10_RS01815 [WP_016912792_1] and WP_016912793.1 and I6J10_RS09490 [WP_016912802_1] and I6J10_RS09485 [WP_016912803_1] and I6J10_RS09480 [WP_016912804_1] and I6J10_RS09475 [WP_016912805_1]) or (mnhG [WP_016912787_1] and WP_016912793.1 and I6J10_RS09495 [WP_016912801_1] and I6J10_RS09490 [WP_016912802_1] and I6J10_RS09485 [WP_016912803_1] and I6J10_RS09480 [WP_016912804_1] and I6J10_RS09475 [WP_016912805_1]) or (WP_016912788.1 and WP_016912789.1 and WP_016912790.1 and I6J10_RS01810 [WP_016912791_1] and I6J10_RS01815 [WP_016912792_1] and WP_016912793.1 and WP_016912806.1) or (WP_016912788.1 and WP_016912789.1 and WP_016912790.1 and I6J10_RS01810 [WP_016912791_1] and WP_016912793.1 and I6J10_RS09495 [WP_016912801_1] and WP_016912806.1) or (WP_016912788.1 and WP_016912789.1 and WP_016912790.1 and I6J10_RS01815 [WP_016912792_1] and WP_016912793.1 and I6J10_RS09490 [WP_016912802_1] and WP_016912806.1) or (WP_016912788.1 and WP_016912789.1 and WP_016912790.1 and WP_016912793.1 and I6J10_RS09495 [WP_016912801_1] and I6J10_RS09490 [WP_016912802_1] and WP_016912806.1) or (WP_016912788.1 and WP_016912789.1 and I6J10_RS01810 [WP_016912791_1] and I6J10_RS01815 [WP_016912792_1] and WP_016912793.1 and I6J10_RS09485 [WP_016912803_1] and WP_016912806.1) or (WP_016912788.1 and WP_016912789.1 and I6J10_RS01810 [WP_016912791_1] and WP_016912793.1 and I6J10_RS09495 [WP_016912801_1] and I6J10_RS09485 [WP_016912803_1] and WP_016912806.1) or (WP_016912788.1 and WP_016912789.1 and I6J10_RS01815 [WP_016912792_1] and WP_016912793.1 and I6J10_RS09490 [WP_016912802_1] and I6J10_RS09485 [WP_016912803_1] and WP_016912806.1) or (WP_016912788.1 and WP_016912789.1 and WP_016912793.1 and I6J10_RS09495 [WP_016912801_1] and I6J10_RS09490 [WP_016912802_1] and I6J10_RS09485 [WP_016912803_1] and WP_016912806.1) or (WP_016912788.1 and WP_016912790.1 and I6J10_RS01810 [WP_016912791_1] and I6J10_RS01815 [WP_016912792_1] and WP_016912793.1 and I6J10_RS09480 [WP_016912804_1] and WP_016912806.1) or (WP_016912788.1 and WP_016912790.1 and I6J10_RS01810 [WP_016912791_1] and WP_016912793.1 and I6J10_RS09495 [WP_016912801_1] and I6J10_RS09480 [WP_016912804_1] and WP_016912806.1) or (WP_016912788.1 and WP_016912790.1 and I6J10_RS01815 [WP_016912792_1] and WP_016912793.1 and I6J10_RS09490 [WP_016912802_1] and I6J10_RS09480 [WP_016912804_1] and WP_016912806.1) or (WP_016912788.1 and WP_016912790.1 and WP_016912793.1 and I6J10_RS09495 [WP_016912801_1] and I6J10_RS09490 [WP_016912802_1] and I6J10_RS09480 [WP_016912804_1] and WP_016912806.1) or (WP_016912788.1 and I6J10_RS01810 [WP_016912791_1] and I6J10_RS01815 [WP_016912792_1] and WP_016912793.1 and I6J10_RS09485 [WP_016912803_1] and I6J10_RS09480 [WP_016912804_1] and WP_016912806.1) or (WP_016912788.1 and I6J10_RS01810 [WP_016912791_1] and WP_016912793.1 and I6J10_RS09495 [WP_016912801_1] and I6J10_RS09485 [WP_016912803_1] and I6J10_RS09480 [WP_016912804_1] and WP_016912806.1) or (WP_016912788.1 and I6J10_RS01815 [WP_016912792_1] and WP_016912793.1 and I6J10_RS09490 [WP_016912802_1] and I6J10_RS09485 [WP_016912803_1] and I6J10_RS09480 [WP_016912804_1] and WP_016912806.1) or (WP_016912788.1 and WP_016912793.1 and I6J10_RS09495 [WP_016912801_1] and I6J10_RS09490 [WP_016912802_1] and I6J10_RS09485 [WP_016912803_1] and I6J10_RS09480 [WP_016912804_1] and WP_016912806.1) or (WP_016912789.1 and WP_016912790.1 and I6J10_RS01810 [WP_016912791_1] and I6J10_RS01815 [WP_016912792_1] and WP_016912793.1 and I6J10_RS09475 [WP_016912805_1] and WP_016912806.1) or (WP_016912789.1 and WP_016912790.1 and I6J10_RS01810 [WP_016912791_1] and WP_016912793.1 and I6J10_RS09495 [WP_016912801_1] and I6J10_RS09475 [WP_016912805_1] and WP_016912806.1) or (WP_016912789.1 and WP_016912790.1 and I6J10_RS01815 [WP_016912792_1] and WP_016912793.1 and I6J10_RS09490 [WP_016912802_1] and I6J10_RS09475 [WP_016912805_1] and WP_016912806.1) or (WP_016912789.1 and WP_016912790.1 and WP_016912793.1 and I6J10_RS09495 [WP_016912801_1] and I6J10_RS09490 [WP_016912802_1] and I6J10_RS09475 [WP_016912805_1] and WP_016912806.1) or (WP_016912789.1 and I6J10_RS01810 [WP_016912791_1] and I6J10_RS01815 [WP_016912792_1] and WP_016912793.1 and I6J10_RS09485 [WP_016912803_1] and I6J10_RS09475 [WP_016912805_1] and WP_016912806.1) or (WP_016912789.1 and I6J10_RS01810 [WP_016912791_1] and WP_016912793.1 and I6J10_RS09495 [WP_016912801_1] and I6J10_RS09485 [WP_016912803_1] and I6J10_RS09475 [WP_016912805_1] and WP_016912806.1) or (WP_016912789.1 and I6J10_RS01815 [WP_016912792_1] and WP_016912793.1 and I6J10_RS09490 [WP_016912802_1] and I6J10_RS09485 [WP_016912803_1] and I6J10_RS09475 [WP_016912805_1] and WP_016912806.1) or (WP_016912789.1 and WP_016912793.1 and I6J10_RS09495 [WP_016912801_1] and I6J10_RS09490 [WP_016912802_1] and I6J10_RS09485 [WP_016912803_1] and I6J10_RS09475 [WP_016912805_1] and WP_016912806.1) or (WP_016912790.1 and I6J10_RS01810 [WP_016912791_1] and I6J10_RS01815 [WP_016912792_1] and WP_016912793.1 and I6J10_RS09480 [WP_016912804_1] and I6J10_RS09475 [WP_016912805_1] and WP_016912806.1) or (WP_016912790.1 and I6J10_RS01810 [WP_016912791_1] and WP_016912793.1 and I6J10_RS09495 [WP_016912801_1] and I6J10_RS09480 [WP_016912804_1] and I6J10_RS09475 [WP_016912805_1] and WP_016912806.1) or (WP_016912790.1 and I6J10_RS01815 [WP_016912792_1] and WP_016912793.1 and I6J10_RS09490 [WP_016912802_1] and I6J10_RS09480 [WP_016912804_1] and I6J10_RS09475 [WP_016912805_1] and WP_016912806.1) or (WP_016912790.1 and WP_016912793.1 and I6J10_RS09495 [WP_016912801_1] and I6J10_RS09490 [WP_016912802_1] and I6J10_RS09480 [WP_016912804_1] and I6J10_RS09475 [WP_016912805_1] and WP_016912806.1) or (I6J10_RS01810 [WP_016912791_1] and I6J10_RS01815 [WP_016912792_1] and WP_016912793.1 and I6J10_RS09485 [WP_016912803_1] and I6J10_RS09480 [WP_016912804_1] and I6J10_RS09475 [WP_016912805_1] and WP_016912806.1) or (I6J10_RS01810 [WP_016912791_1] and WP_016912793.1 and I6J10_RS09495 [WP_016912801_1] and I6J10_RS09485 [WP_016912803_1] and I6J10_RS09480 [WP_016912804_1] and I6J10_RS09475 [WP_016912805_1] and WP_016912806.1) or (I6J10_RS01815 [WP_016912792_1] and WP_016912793.1 and I6J10_RS09490 [WP_016912802_1] and I6J10_RS09485 [WP_016912803_1] and I6J10_RS09480 [WP_016912804_1] and I6J10_RS09475 [WP_016912805_1] and WP_016912806.1) or (WP_016912793.1 and I6J10_RS09495 [WP_016912801_1] and I6J10_RS09490 [WP_016912802_1] and I6J10_RS09485 [WP_016912803_1] and I6J10_RS09480 [WP_016912804_1] and I6J10_RS09475 [WP_016912805_1] and WP_016912806.1).
- 2 Sodium [cytosol] + 3 H+ [extracellular space] -> 3 H+ [cytosol] + 2 Sodium [extracellular space]. Sodium proton antiporter (H:NA is 1.5), encoded by WP_016912589.1 or WP_016912828.1.
- Ammonium [extracellular space] <-> Ammonium [cytosol]. Ammonia reversible transport, encoded by WP_016912570.1 (can also be spontaneous).
- H2O [cytosol] + NMN [extracellular space] -> H+ [cytosol] + Nicotinamide [cytosol] + Alpha-D-Ribose 5-phosphate [cytosol]. NMN transport via NMN glycohydrolase (EC 3.2.2.14), no gene assigned.
- Nitric oxide [extracellular space] <-> Nitric oxide [cytosol]. NO transport (diffusion), no gene assigned.
- O2 [extracellular space] <-> O2 [cytosol]. O2 transport  diffusion, spontaneous (no gene).
- H+ [extracellular space] + Phosphate [extracellular space] <-> H+ [cytosol] + Phosphate [cytosol]. Phosphate reversible transport via symport, encoded by WP_016911052.1 or WP_016912537.1.
- H+ [extracellular space] + (R)-Pantothenate [extracellular space] <-> H+ [cytosol] + (R)-Pantothenate [cytosol]. Pantothenate reversible transport via proton symport, encoded by I6J10_RS08820 [WP_016912161_1].
- H+ [extracellular space] + L-Proline [extracellular space] <-> H+ [cytosol] + L-Proline [cytosol]. L proline reversible transport via proton symport, encoded by WP_016911819.1.
- Sodium [extracellular space] + L-Proline [extracellular space] -> Sodium [cytosol] + L-Proline [cytosol]. Na+/Proline-L symporter, encoded by WP_016912146.1.
- Ornithine [cytosol] + Putrescine [extracellular space] <-> Putrescine [cytosol] + Ornithine [extracellular space]. Putrescine/ornithine antiporter, encoded by I6J10_RS12095 [WP_016912400_1].
- Spermidine [cytosol] + H+ [extracellular space] -> H+ [cytosol] + Spermidine [extracellular space]. Spermidine transport out via proton antiport, encoded by WP_016911222.1.
- Sodium [extracellular space] + Thymidine [extracellular space] -> Sodium [cytosol] + Thymidine [cytosol]. Thymidine transport in via sodium symport, encoded by WP_016911179.1 or WP_016912764.1.
- Urea [extracellular space] <-> Urea [cytosol]. Urea transport via facilitate diffusion, encoded by I6J10_RS03900 [WP_016911575_1].
- Sodium [extracellular space] + Uridine [extracellular space] -> Sodium [cytosol] + Uridine [cytosol]. Uridine transport in via sodium symport, encoded by WP_016911179.1 or WP_016912764.1.
- Xanthine [extracellular space] <-> Xanthine [cytosol]. Xanthine reversible transport, encoded by I6J10_RS11260 [WP_016911841_1].

Genes: I6J10_RS00400, WP_016912513.1, I6J10_RS12565, I6J10_RS08165, WP_026023301.1, WP_016913022.1, WP_016912026.1, WP_016911834.1, WP_016911179.1, WP_016912764.1, WP_026023272.1, WP_016912483.1, WP_016912484.1, I6J10_RS08125, WP_016912486.1, I6J10_RS03900, WP_016912844.1, I6J10_RS08475, I6J10_RS02605, I6J10_RS09430, I6J10_RS05900, I6J10_RS04070, WP_016912153.1, WP_016912319.1, WP_016912479.1, I6J10_RS08900, mnhG, WP_016912788.1, WP_016912789.1, WP_016912790.1, I6J10_RS01810, I6J10_RS01815, WP_016912793.1, I6J10_RS09495, I6J10_RS09490, I6J10_RS09485, I6J10_RS09480, I6J10_RS09475, WP_016912806.1, WP_016912589.1, WP_016912828.1, WP_016912570.1, WP_016911052.1, WP_016912537.1, I6J10_RS08820, WP_016911819.1, WP_016912146.1, I6J10_RS12095, WP_016911222.1, I6J10_RS11260